1,4-dichlorobenzene degradation in an organism or community that the file does not name
Subsystem of TRUNC_100 (petemeng/metagenomics-best-practices), a genome-scale metabolic model of an organism or community that the file does not name. It holds 3 reactions and 1 gene.

- H+ + NADH + Maleylacetate -> NAD + 3-Oxoadipate in the cytosol. 3-oxoadipate:NAD+ oxidoreductase (EC 1.3.1.32), encoded by TRUNC_100__k141_48685_4. KEGG R02988; MetaNetX MNXR107871.
- H+ + NADPH + Maleylacetate -> NADP + 3-Oxoadipate in the cytosol. 3-oxoadipate:NADP+ oxidoreductase (EC 1.3.1.32), encoded by TRUNC_100__k141_48685_4. KEGG R02989; MetaNetX MNXR107872.
- H+ + NADH + 5-Methylmaleylacetate -> NAD + 2-Methyl-3-oxoadipate in the cytosol. maleylacetate reductase (EC 1.3.1.32), encoded by TRUNC_100__k141_48685_4.